iYO844 (felipeg210303/GEMcompare): Histidine metabolism
Organism: an organism or community that the file does not name
12 reactions and 10 genes.
The model file names no subsystems; reactions are grouped by the subsystem or pathway that their identifiers have in BiGG, VMH, KEGG or MetaCyc, so a group may be only a fragment of its pathway.

reaction | equation | compartment | EC | gene rule | PMID
histidinol-phosphatase | h2o + hisp → histd + pi | cytoplasm | 3.1.3.15 | BG13931 | -
histidinol dehydrogenase | h2o + histd + 2 nad → 3 h + his-L + 2 nadh | cytoplasm | 1.1.1.23 | BG12599 | -
phosphoribosyl-ATP pyrophosphatase | h2o + prbatp → h + ppi + prbamp | cytoplasm | 3.6.1.31 | BG12603 | -
phosphoribosyl-AMP cyclohydrolase | h2o + h + prbamp → prfp | cytoplasm | 3.5.4.19 | BG12603 | -
1-(5-phosphoribosyl)-5-[(5-phosphoribosylamino)methylideneamino)imidazole-4-carboxamide isomerase | prfp ⇌ prlp | cytoplasm | 5.3.1.16 | BG12597 | -
Imidazole-glycerol-3-phosphate synthase | gln-L + prlp → aicar + eig3p + glu-L + 2 h | cytoplasm | 2.4.2.-, 4.1.3.-, 4.3.2. | BG12600 | -
imidazoleglycerol-phosphate dehydratase | eig3p + h → h2o + imacp | cytoplasm | 4.2.1.19 | BG12598 | -
urocanase | h2o + urcan → 4izp | cytoplasm | 4.2.1.49 | BG10668 | -
imidazolonepropionase | 4izp + h2o → forglu | cytoplasm | 3.5.2, 3.5.2.7 | BG11100 | -
formimidoylglutamase | forglu + h2o → frmd + glu-L | cytoplasm | 3.5.3.8 | BG11099 | -
phosphoribosylpyrophosphate synthetase | atp + r5p ⇌ amp + h + prpp | cytoplasm | 2.7.6.1 | BG10114 | -
Allantoate aminohydrolase, reversible | alltt + h2o ⇌ urdglyc + urea | cytoplasm | 3.5.3.4 | - | -